1717.498 (emmamglass/PATHGENN), a genome-scale metabolic model of Corynebacterium diphtheriae: subsystems with one or two reactions
The model file names no subsystems; reactions are grouped by the subsystem or pathway that their identifiers have in BiGG, VMH, KEGG or MetaCyc, so a group may be only a fragment of its pathway.
The model names genes by KEGG entries, such as ehr:EHR_12850. These are probably homologs, not this organism's own genes.

pyruvate fermentation to acetate and lactate I
1. Pyruvate Dehydrogenase (rxn30418_c), EC 1.2.1.-, 1.2.1.M10, 1.2.4.1
   CoA + Pyruvate + NAD ⇌ CO2 + Acetyl-CoA + NADH  (cytosol)
   Genes: ehr:EHR_12850 or tpe:Tpen_1824 or cdi:DIP1687 or cthm:CFE_2278 or cdi:DIP0368

superpathway of cytosolic glycolysis (plants), pyruvate dehydrogenase and TCA cycle
1. 2-Oxoglutarate dehydrogenase complex (rxn17745_c), EC 1.2.1.M9, 1.2.4.2, 1.8.1.4
   2-Oxoglutarate + NAD + CoA ⇌ Succinyl-CoA + NADH + CO2  (cytosol)
   Genes: ehr:EHR_12850 or tpe:Tpen_1824 or cthm:CFE_2278 or cdi:DIP0368 or cdip:ERS451417_01663 or cdi:DIP1002

cyanate degradation
1. Carbonic acid hydro-lyase (rxn37640_c), EC 4.2.1.1
   H2CO3 + H+ ⇌ H2O + CO2  (cytosol)
   Genes: acta:C1701_21735 or cdi:DIP1979

Geraniol degradation
1. 3-hydroxy-5-methylhex-4-enoyl-CoA hydro-lyase (rxn07882_c), EC 4.2.1.-, 4.2.1.17
   (2E)-5-Methylhexa-2,4-dienoyl-CoA + H2O ⇌ 3-Hydroxy-5-methylhex-4-enoyl-CoA  (cytosol)
   Genes: cdz:CD31A_0823 or cdp:CD241_0797

beta-Alanine metabolism
1. 3-Hydroxypropionyl-CoA hydro-lyase (rxn32064_c), EC 4.2.1.116, 4.2.1.17
   3-Hydroxypropanoyl-CoA ⇌ Acrylyl-CoA + H2O  (cytosol)
   Genes: cdz:CD31A_0823 or dex:HWD60_13890 or cdp:CD241_0797
2. Pantoate:Beta-Alanine Ligase (Amp-Forming) (rxn35352_c), EC 6.3.2.1
   beta-Alanine + Pantoate + ATP → PAN + PPi + AMP + 2 H+  (cytosol)
   Genes: cdr:CDHC03_2245 or cdd:CDCE8392_1876

unsaturated, even numbered fatty acid beta-oxidation
1. Atech2 (rxn32636_c), EC 4.2.1.119, 4.2.1.17, 4.2.1.55
   3-Hydroxybutanoyl-CoA ⇌ H2O + Crotonyl-CoA  (cytosol)
   Genes: cdz:CD31A_0823 or dex:HWD60_13890 or cdp:CD241_0797

Phenylpropanoid biosynthesis
1. Beta-D-Glucosyl-2-Coumarinate Glucohydrolase (rxn33569_c), EC 3.2.1.21
   beta-D-Glucosyl-2-coumarinate + H2O ⇌ beta-D-Glucose + 2-Coumarinate  (cytosol)
   Genes: mfol:DXT68_14260
2. S-Adenosyl-L-Methionine:Caffeoyl-Coa 3-O-Methyltransferase (rxn33703_c), EC 2.1.1.104
   5-Hydroxyferuloyl-CoA + S-Adenosyl-L-methionine ⇌ Sinapoyl-CoA + S-Adenosyl-homocysteine + H+  (cytosol)
   Genes: mhd:Marky_1547

N-Glycan biosynthesis
1. GDPmannose:dolichyl-phosphate O-beta-D-mannosyltransferase (rxn05918_c), EC 2.4.1.83
   GDP-mannose + Dolichyl phosphate + H+ ⇌ Dolichyl phosphate D-mannose + GDP  (cytosol)
   Genes: hals:D7D81_14135 or chq:AQ619_17110 or dfo:Dform_01114 or cdp:CD241_1157

Biosynthesis of ansamycins
1. R09854 (rxn16695_c)
   Isobutyryl-CoA + N-desmethyl-4,5-desepoxy-maytansinol ⇌ N-demethyl--4,5-desepoxy-ansamitocin P-3 + CoA  (cytosol)
   Genes: apre:CNX65_16235
2. 1-deoxy-1-imino-D-erythrose 4-phosphate synthase (rxn38499_c), EC 2.2.1.1
   Aminofructose 6-phosphate + ribose-5-phosphate ⇌ Iminoerythrose 4-phosphate + Sedoheptulose7-phosphate  (cytosol)
   Genes: apv:Apar_0129 or cdr:CDHC03_1205

Sphingolipid metabolism
1. Sulfatide sulfohydrolase (rxn06798_c), EC 3.1.6.1, 3.1.6.8
   Sulfatide + H2O ⇌ Sulfate + H+ + Cerebroside  (cytosol)
   Genes: vir:X953_15095
2. Acylneuraminyl hydrolase (rxn15443_c), EC 3.2.1.18
   Cerebroside + 5-acetamido-3,5-dideoxy-D-glycero-beta-D-galacto-non-2-ulopyranosonate ⇌ GM4 + H2O  (cytosol)
   Genes: cde:CDHC02_0488 or cdi:DIP0330

Inositol phosphate metabolism
1. 1D-myo-Inositol 1-phosphate phosphohydrolase (rxn30897_c), EC 3.1.3.25
   Inositol 1-phosphate + H2O → L-Inositol + Phosphate  (cytosol)
   Genes: cdp:CD241_1348 or cdb:CDBH8_1546
2. 1D-myo-Inositol 4-phosphate phosphohydrolase (rxn28169_c), EC 3.1.3.25
   Inositol 4-phosphate + H2O → Phosphate + L-Inositol  (cytosol)
   Genes: cdp:CD241_1348 or cdb:CDBH8_1546

Biosynthesis of unsaturated fatty acids
1. rxn07573 (rxn07573_c), EC 1.1.1.-
   3-Oxostearoyl-CoA + NADPH + H+ ⇌ 3-Hydroxystearoyl-CoA + NADP  (cytosol)
   Genes: fer:FNB15_19360 or dwd:DSCW_59070

Carbon fixation in photosynthetic organisms
1. Transketolase, Putative (rxn31366_c), EC 2.2.1.1
   D-fructose-6-phosphate + Glyceraldehyde3-phosphate ⇌ D-Erythrose4-phosphate + D-Xylulose5-phosphate  (cytosol)
   Genes: apv:Apar_0129 or cdr:CDHC03_1205
2. Sedoheptulose 1,7-Bisphosphate D-Glyceraldehyde-3-Phosphate-Lyase (rxn31868_c), EC 4.1.2.-, 4.1.2.13
   Glycerone-phosphate + D-Erythrose4-phosphate ⇌ Sedoheptulose 1,7-bisphosphate  (cytosol)
   Genes: cdp:CD241_1985

Ether lipid metabolism
1. R07385 (rxn33140_c), EC 3.1.4.4
   Plasmenylethanolamine + H2O ⇌ Aminoethanol + 2-Acyl-1-(1-alkenyl)-sn-glycero-3-phosphate + H+  (cytosol)
   Genes: jaj:EKL02_12380

glycerol degradation V
1. Phosphoenolpyruvate:glycerone phosphotransferase (rxn00745_c), EC 2.7.1.121
   Glycerone + Phosphoenolpyruvate → Glycerone-phosphate + Pyruvate  (cytosol)
   Genes: cpeg:CPELA_10950 or rjg:CCGE525_31900

Lipopolysaccharide biosynthesis
1. LAUROYLACYLTRAN-RXN (rxn20026_c), EC 2.3.1.-, 2.3.1.241
   kdo2-lipid iva + Dodecanoyl-ACP ⇌ Lauroyl-KDO2-lipid IV(A) + ACP  (cytosol)
   Genes: gpi:GPICK_15395
2. Lipid-A 4'-Kinase (rxn27286_c), EC 2.7.1.130
   Lipid A disaccharide + ATP ⇌ Lipid IV(A) + ADP + H+  (cytosol)
   Genes: vei:Veis_4893

molybdenum cofactor biosynthesis
1. ATP:molybdopterin adenylyltransferase (rxn16574_c), EC 2.7.7.75
   Molybdopterin + ATP ⇌ 5'-O-{[({[(5aR,8R,9aR)-2-amino-4-oxo-6-sulfanyl-7-sulfido-3,5,5a,8,9a,10-hexahydro-4H-pyrano[3,2-g]pteridin-8-yl]methoxy}phosphinato)oxy]phosphinato}adenosine + PPi  (cytosol)
   Genes: mhd:Marky_0063 or dgi:Desgi_1200 or rpne:NCTC8284_03738
2. Adenylyl-Molybdopterin:Molybdate Molybdate Transferase (Amp-Forming) (rxn16583_c), EC 2.10.1.1
   Molybdate + 5'-O-{[({[(5aR,8R,9aR)-2-amino-4-oxo-6-sulfanyl-7-sulfido-3,5,5a,8,9a,10-hexahydro-4H-pyrano[3,2-g]pteridin-8-yl]methoxy}phosphinato)oxy]phosphinato}adenosine + H+ ⇌ Mo-molybdopterin + H2O + AMP  (cytosol)
   Genes: iva:Isova_2221 or lxl:KDY119_02433 or aai:AARI_04680 or cdi:DIP0863 or diz:CT688_01050 or cdd:CDCE8392_0457

Lysine degradation
1. glutarate-semialdehyde:NAD+ oxidoreductase (rxn01729_c), EC 1.2.1.20
   5-Oxopentanoate + H2O + NAD ⇌ Glutarate + NADH + 2 H+  (cytosol)
   Genes: cdp:CD241_0747 or cdi:DIP2331

Carbon fixation pathways in prokaryotes
1. Propanoyl-Coa:Nadp+ 2-Oxidoreductase, Nucleus (rxn35427_c), EC 1.3.1.-, 1.3.1.84
   NADP + Propionyl-CoA ⇌ NADPH + H+ + Acrylyl-CoA  (cytosol)
   Genes: cde:CDHC02_1739

Caprolactam degradation
1. epsilon-Caprolactone lactonohydrolase (rxn02663_c), EC 3.1.1.-, 3.1.1.17
   2-Oxepanone + H2O → 6-Hydroxyhexanoate + H+  (cytosol)
   Genes: lmoi:VV02_16325

D-Alanine metabolism
1. ALAR (rxn38030_c), EC 5.1.1.1
   L-Alanine ⇌ D-Alanine  (cytosol)
   Genes: cds:CDC7B_0523 or rrs:RoseRS_2559 or caz:CARG_08065
2. ALAALAr (rxn38070_c), EC 6.3.2.4
   ATP + 2 D-Alanine → ADP + Phosphate + H+ + Ala-Ala  (cytosol)
   Genes: cdi:DIP1131

Penicillin and cephalosporin biosynthesis
1. Penicillin amidohydrolase (rxn06112_c), EC 3.5.1.11
   Penam + H2O ⇌ 6-Aminopenicillanate + Carboxylic acid  (cytosol)
   Genes: psuu:Psuf_084930

Naphthalene degradation
1. Alcohol:Nad+ Oxidoreductase (rxn31891_c), EC 1.1.1.1
   (2-Naphthyl)methanol + NAD ⇌ 2-Naphthaldehyde + NADH + H+  (cytosol)
   Genes: cde:CDHC02_2010 or nzo:SAMEA4504057_0298
2. 1-Hydroxymethylnaphthalene:Nad+ Oxidoreductase (rxn04726_c), EC 1.1.1.1
   1-Naphthalenemethanol + NAD ⇌ 1-Naphthaldehyde + NADH + H+  (cytosol)
   Genes: cde:CDHC02_2010 or nzo:SAMEA4504057_0298

Ascorbate and aldarate metabolism
1. rxn07486 (rxn07486_c), EC 2.7.1.69
   L-Ascorbate + Protein N-pros-phosphohistidine ⇌ L-Ascorbate 6-phosphate + Protein histidine  (cytosol)
   Genes: cds:CDC7B_2306 or cdb:CDBH8_2328 or cdp:CD241_2217

Synthesis and degradation of ketone bodies
1. 3-Hydroxybutanoate:Nad+ Oxidoreductase, Glyoxysome (rxn34633_c), EC 1.1.1.30
   (R)-3-Hydroxybutanoate + NAD ⇌ Acetoacetate + NADH + H+  (cytosol)
   Genes: god:GKZ92_20490

Arachidonic acid metabolism
1. Glutathione: 15-HPETE oxidoreductase (rxn04841_c), EC 1.11.1.9
   2 GSH + 15(S)-HPETE → Oxidized glutathione + 15(S)-HETE + H2O  (cytosol)
   Genes: cde:CDHC02_1827
2. Glutathione: 5-HPETE oxidoreductase (rxn04840_c), EC 1.11.1.9
   5(S)-HPETE + 2 GSH → 5-HETE + H2O + Oxidized glutathione  (cytosol)
   Genes: cde:CDHC02_1827

Butirosin and neomycin biosynthesis
1. FMNH2:NAD+ oxidoreductase (rxn03974_c), EC 1.5.1.-, 1.5.1.29, 1.5.1.39
   NAD + FMNH2 ⇌ NADH + FMN + H+  (cytosol)
   Genes: lga:LGAS_1750 or cus:CulFRC11_0113
2. FMN reductase (rxn13939_c), EC 1.5.1.-, 1.5.1.29, 1.5.1.38
   NADPH + FMN + H+ ⇌ NADP + FMNH2  (cytosol)
   Genes: cus:CulFRC11_0113 or cdp:CD241_0219 or cdb:CDBH8_1431

L-idonate degradation
1. L-Idonate:NADP oxidoreductase (rxn03954_c), EC 1.1.1.128, 1.1.1.264
   L-Idonate + NADP ⇌ 5-Dehydrogluconate + NADPH + H+  (cytosol)
   Genes: cdw:CDPW8_0271

Steroid hormone biosynthesis
1. Estrone 3-sulfate sulfohydrolase (rxn02798_c), EC 3.1.6.1, 3.1.6.2
   Estrone 3-sulfate + H2O → Estrone + Sulfate + H+  (cytosol)
   Genes: vir:X953_15095

Phosphonate and phosphinate metabolism
1. acetyl-CoA:demethylphosphinothricin N-acetyltransferase (rxn14043_c), EC 2.3.1.-, 2.3.1.183
   Demethylphosphinothricin + Acetyl-CoA ⇌ N-Adpt + CoA + H+  (cytosol)
   Genes: sgs:AVL59_43885

superpathway of seleno-compound metabolism
1. O3-Acetyl-L-serine acetate-lyase (adding hydrogen sulfide) (rxn35480_c), EC 2.5.1.47
   O-Acetyl-L-serine + Selenide ⇌ Acetate + Selenocysteine  (cytosol)
   Genes: cds:CDC7B_1849

Aminoacyl-tRNA biosynthesis
1. Glu-Trna(Gln):L-Glutamine Amido-Ligase(Adp-Forming) (rxn10534_c), EC 6.3.5.7
   Glu-tRNA(Gln) + H2O + ATP + L-Glutamine ⇌ Gln-tRNA(Gln) + ADP + Phosphate + L-Glutamate + H+  (cytosol)
   Genes: cdp:CD241_0990 or cdi:DIP1089 or cdi:DIP1079
2. Asp-tRNA(Asn):L-glutamine amido-ligase (ADP-forming) (rxn11595_c), EC 6.3.5.6
   Asn-tRNA(Asn) + ADP + Phosphate + L-Glutamate + 2 H+ ⇌ Asp-tRNA(Asn) + H2O + ATP + L-Glutamine  (cytosol)
   Genes: cdp:CD241_0990 or cdi:DIP1089 or cdi:DIP1079

Styrene degradation
1. Acrylamidase (rxn38278_c), EC 3.5.1.4
   Acrylamide + H2O → Acrylate + NH3  (cytosol)
   Genes: lagg:B0E33_10030 or cmd:B841_12100

hydrogen oxidation II (aerobic, NAD)
1. Hydrogen:NAD+ oxidoreductase (rxn05887_c), EC 1.12.1.2, 1.12.1.5
   NAD + H2 ⇌ NADH + H+  (cytosol)
   Genes: cds:CDC7B_0631

Lipoic acid metabolism
1. octanoyl-[acp]:protein N6-octanoyltransferase (rxn07580_c), EC 2.3.1.181
   Apoprotein + Octanoyl-ACP ⇌ Protein N6-(octanoyl)lysine + H+ + ACP  (cytosol)
   Genes: cdw:CDPW8_1629

fatty acid beta-oxidation II (peroxisome)
1. Acyl-Coa Oxidase (rxn35693_c), EC 1.3.3.6
   Hexanoyl-CoA + O2 → H2O2 + (2E)-Hexenoyl-CoA  (cytosol)
   Genes: fnu:FN1424

Chlorocyclohexane and chlorobenzene degradation
1. Chloroacetic acid halidohydrolase (rxn03599_c), EC 3.8.1.2, 3.8.1.3
   Chloroacetic acid + H2O ⇌ Cl- + H+ + Glycolate  (cytosol)
   Genes: sbh:SBI_04223

Glycosphingolipid biosynthesis - ganglio series
1. N-Acetyl-D-galactosaminyl-(N-acetylneuraminyl)-D-galactosyl-D- glucosylceramide N-acetylhexosaminohydrolase (rxn15478_c), EC 3.2.1.52
   GM2 + H2O ⇌ N-Acetyl-beta-D-galactosamine + GM3  (cytosol)
   Genes: efa:EF0114

enterobacterial common antigen biosynthesis
1. Udp-N-Acetyl-D-Glucosamine:Undecaprenyl-Phosphate N-Acetyl-D-Glucosamine Phosphotransferase (rxn08040_c), EC 2.7.8.33
   UDP-N-acetylglucosamine + Undecaprenylphosphate ⇌ Undecaprenyl diphospho N-acetyl-glucosamine + UMP  (cytosol)
   Genes: cdr:CDHC03_0947

Steroid degradation
1. Androsta-1,4-Diene-3,17-Dione,Nadh:Oxygen Oxidoreductase (9Alpha-Hydroxylating) (rxn16701_c), EC 1.14.13.142
   1,4-Androstadiene-3,17-dione + NADH + O2 + H+ → 9alpha-Hydroxyandrosta-1,4-diene-3,17-dione + H2O + NAD  (cytosol)
   Genes: rrt:4535765_04385

citrate lyase activation
1. Atp:3'-Dephospho-Coa 5-Triphosphoribosyltransferase (rxn09320_c), EC 2.4.2.52, 2.7.8.25
   ATP + Dephospho-CoA ⇌ 2'-(5''-triphosphoribosyl)-3'-dephospho-CoA + Adenine  (cytosol)
   Genes: auh:AWM75_07060

Biosynthesis of type II polyketide products
1. R09354 (rxn16195_c)
   Plicamycin → 4'-keto-mithramycin + 2 H+  (cytosol)
   Genes: ag:CAK50787

iron reduction and absorption
1. RXN-9458.ce (rxn25583_c)
   2 Fe2+ [extracellular] → 2 Fe2+ [cytosol]

poly(ribitol phosphate) wall teichoic acid biosynthesis I (B. subtilis)
1. Udp-N-Acetyl-D-Mannosamine:N-Acetyl-Beta-D-Glucosaminyldiphosphoundecaprenol Beta-1,4-N-Acetylmannosaminyltransferase (rxn03852_c), EC 2.4.1.187
   Undecaprenyl diphospho N-acetyl-glucosamine + UDP-N-acetyl-D-mannosamine → N-Acetyl-beta-D-mannosaminyl-1,4-N-acetyl-D- glucosaminyldiphosphoundecaprenol + UDP  (cytosol)

rubber biosynthesis
1. Farnesyl Diphosphate:Isopentenyl Diphosphate Farnesyl Cistransferase (rxn03843_c), EC 2.5.1.-
   Isopentenyldiphosphate + Farnesyldiphosphate → trans,trans,cis-Geranylgeranyl diphosphate + PPi + H+  (cytosol)

L-lysine biosynthesis I
1. L-Aspartate-4-Semialdehyde Hydro-Lyase (Adding Pyruvate And Cyclizing) (rxn01644_c), EC 4.2.1.52
   Pyruvate + L-Aspartate4-semialdehyde → Dihydrodipicolinate + 2 H2O + H+  (cytosol)

superpathway of fatty acid biosynthesis II (plant)
1. Trans Hexadecenoyl-[Acp] Reductase (rxn08392_c), EC 1.3.1.9
   NADH + H+ + (2E)-Hexadecenoyl-[acp] → NAD + Palmitoyl-ACP  (cytosol)

C4 photosynthetic carbon assimilation cycle, NAD-ME type
1. L-alanine transport via diffusion (extracellular to periplasm) (rxn08104_c)
   L-Alanine [extracellular] → L-Alanine [cytosol]